Path2Models BMID000000142357: Lysine biosynthesis
Organism: Chlamydia trachomatis D/SotonD6
12 reactions and 16 genes.
The model assigns no subsystems; reactions are grouped by the KEGG pathway of their KEGG reaction, so a group may be only a fragment of its pathway. Arrows are two-way because the pipeline did not curate directions.

1. ATP:L-aspartate 4-phosphotransferase (MNXR861_i), EC 2.7.2.4
   ATP + L-aspartate(1-) ⇌ 4-phosphonato-L-aspartic acid(2-) + ADP  (intracellular)
   Genes: SOTOND6_00380 or MetaCyc_GJU4_383_MONOMER or MetaCyc_GJU4_713_MONOMER

2. L-Aspartate-4-semialdehyde:NADP+ oxidoreductase (phosphorylating) (MNXR832_i), EC 1.2.1.11
   H(+) + 4-phosphonato-L-aspartic acid(2-) + NADPH ⇌ L-aspartate 4-semialdehyde + NADP(+) + phosphate  (intracellular)
   Genes: SOTOND6_00381 or MetaCyc_GJU4_384_MONOMER

3. L-aspartate-4-semialdehyde hydro-lyase [adding pyruvate and cyclizing; (2S,4S)-4-hydroxy-2,3,4,5-tetrahydrodipicolinate-forming] (MNXR61396_i), EC 4.3.3.-, 4.3.3.7
   pyruvate + L-aspartate 4-semialdehyde ⇌ H(+) + H2O + (4S)-4-hydroxy-2,3,4,5-tetrahydro-(2S)-dipicolinate  (intracellular)
   Genes: SOTOND6_00379 or MetaCyc_GJU4_382_MONOMER

4. L-homoserine:NADP+ oxidoreductase (MNXR3045_i), EC 1.1.1.3
   H(+) + L-aspartate 4-semialdehyde + NADPH ⇌ L-homoserine zwitterion + NADP(+)  (intracellular)
   Genes: MetaCyc_GJU4_383_MONOMER

5. 2,3,4,5-Tetrahydrodipicolinate:NADP+ oxidoreductase (MNXR1556_i), EC 1.3.1.26
   H(+) + NADPH + (S)-2,3-dihydrodipicolinate ⇌ (S)-2,3,4,5-tetrahydrodipicolinate(2-) + NADP(+)  (intracellular)
   Genes: SOTOND6_00382

6. LL-2,6-diaminoheptanedioate:2-oxoglutarate aminotransferase (MNXR33992_i), EC 2.6.1.83
   H(+) + H2O + (S)-2,3,4,5-tetrahydrodipicolinate(2-) + L-glutamate ⇌ 2-oxoglutarate + (2S,6S)-2,6-diaminopimelic acid dizwitterion  (intracellular)
   Genes: SOTOND6_00409 or MetaCyc_GJU4_412_MONOMER

7. LL-2,6-Diaminoheptanedioate 2-epimerase (MNXR1432_i), EC 5.1.1.7
   (2S,6S)-2,6-diaminopimelic acid dizwitterion ⇌ meso-2,6-diaminopimelic acid dizwitterion  (intracellular)
   Genes: SOTOND6_00453 or MetaCyc_GJU4_456_MONOMER

8. UDP-N-acetylmuramoyl-L-alanyl-D-glutamate:(L)-meso-2,6-diaminoheptanedioate gamma-ligase (ADP-forming) (MNXR5186_i), EC 6.3.2.13
   H(+) + UDP-N-acetylmuramoyl-L-alanyl-D-gamma-glutamyl-meso-2,6-diaminoheptanedioate(4-) + ADP + phosphate ⇌ ATP + meso-2,6-diaminopimelic acid dizwitterion + UDP-N-acetylmuramoyl-L-alanyl-D-glutamate(4-)  (intracellular)
   Genes: SOTOND6_00278 or MetaCyc_GJU4_283_MONOMER

9. meso-2,6-diaminoheptanedioate carboxy-lyase (L-lysine-forming) (MNXR1430_i), EC 4.1.1.20
   H(+) + meso-2,6-diaminopimelic acid dizwitterion ⇌ CO(2) + L-lysinium(1+)  (intracellular)

10. 2,3,4,5-Tetrahydrodipicolinate:NAD+ oxidoreductase (MNXR15595_i), EC 1.3.1.26
   H(+) + NADH(2-) + (S)-2,3-dihydrodipicolinate ⇌ (S)-2,3,4,5-tetrahydrodipicolinate(2-) + NAD(+)  (intracellular)
   Genes: SOTOND6_00382

11. R04336 (MNXR15641_i), EC 3.5.99.-
   H(+) + H2O + (S)-2,3,4,5-tetrahydrodipicolinate(2-) ⇌ (S)-2-amino-6-oxopimelate  (intracellular)

12. UDP-N-acetylmuramoyl-L-alanyl-D-glutamyl-meso-2,6-diaminoheptanedioate:D-alanyl-D-alanine ligase(ADP-forming) (MNXR5251_i), EC 6.3.2.10, 6.3.2.15
   H(+) + UDP-N-acetylmuramoyl-L-alanyl-D-glutamyl-6-carboxy-L-lysyl-D-alanyl-D-alanine + ADP + phosphate ⇌ UDP-N-acetylmuramoyl-L-alanyl-D-gamma-glutamyl-meso-2,6-diaminoheptanedioate(4-) + ATP + D-alanyl-D-alanine  (intracellular)
   Genes: SOTOND6_00809 or MetaCyc_GJU4_805_MONOMER